One subsystem of L_lactis_3A (DriesClose/Validation-PaRMMoSaHN), a genome-scale metabolic model of an organism or community that the file does not name: 45 reactions and 6 genes.

1. Dodecanoyl-[acyl-carrier protein]:malonyl-CoA C-acyltransferase(decarboxylating, oxoacyl- and enoyl-reducing), EC 1.3.1.9
   H+ + NADH + (2E)-Dodecenoyl-[acp] -> NAD + Dodecanoyl-ACP  (cytosol)
   Genes: EABAIN_02770 or EABAIN_03965

2. dodecanoyl-[acyl-carrier-protein]:malonyl-[acyl-carrier-protein] C-acyltransferase (decarboxylating), EC 2.3.1.180
   H+ + Dodecanoyl-ACP + Malonyl-acyl-carrierprotein- -> CO2 + 3-oxotetradecanoyl-acp + ACP  (cytosol)
   Genes: EABAIN_03965 or EABAIN_04180 or EABAIN_04200

3. (3R)-3-Hydroxybutanoyl-[acyl-carrier-protein] hydro-lyase, EC 4.2.1.59, 4.2.1.58, 4.2.1.60, 4.2.1.61
   (R)-3-Hydroxybutanoyl-[acyl-carrier protein] -> H2O + But-2-enoyl-[acyl-carrier protein]  (cytosol)
   Genes: EABAIN_02765 or EABAIN_04210

4. Butyryl-[acyl-carrier protein]:malonyl-CoA C-acyltransferase(decarboxylating, oxoacyl- and enoyl-reducing), EC 1.3.1.9
   H+ + NADH + But-2-enoyl-[acyl-carrier protein] -> NAD + Butyryl-ACP  (cytosol)
   Genes: EABAIN_02770 or EABAIN_03965

5. butyryl-[acyl-carrier protein]:malonyl-[acyl-carrier-protein] C-acyltransferase (decarboxylating), EC 2.3.1.180
   H+ + Butyryl-ACP + Malonyl-acyl-carrierprotein- -> CO2 + 3-Oxohexanoyl-[acp] + ACP  (cytosol)
   Genes: EABAIN_03965 or EABAIN_04180 or EABAIN_04200

6. 3-hydroxyacyl-[acyl-carrier-protein] dehydratase (n-C4:0), EC 4.2.1.59, 4.2.1.58, 4.2.1.60, 4.2.1.61
   (R)-3-Hydroxyacyl-[acyl-carrier protein] <-> H2O + But-2-enoyl-[acyl-carrier protein]  (cytosol)
   Genes: EABAIN_02765 or EABAIN_04210

7. (3R)-3-Hydroxybutanoyl-[acyl-carrier-protein] hydro-lyase, EC 4.2.1.59, 4.2.1.58, 4.2.1.60, 4.2.1.61
   D-3-Hydroxyhexanoyl-[acp] <-> H2O + (2E)-Hexenoyl-[acp]  (cytosol)
   Genes: EABAIN_02765 or EABAIN_03965 or EABAIN_04210

8. Hexanoyl-[acyl-carrier protein]:malonyl-CoA C-acyltransferase(decarboxylating, oxoacyl- and enoyl-reducing), EC 1.3.1.9
   H+ + NADH + (2E)-Hexenoyl-[acp] -> NAD + Hexanoyl-ACP  (cytosol)
   Genes: EABAIN_02770 or EABAIN_03965

9. hexanoyl-[acyl-carrier protein]:malonyl-[acyl-carrier-protein] C-acyltransferase (decarboxylating), EC 2.3.1.180
   H+ + Hexanoyl-ACP + Malonyl-acyl-carrierprotein- -> CO2 + 3-oxooctanoyl-acp + ACP  (cytosol)
   Genes: EABAIN_03965 or EABAIN_04180 or EABAIN_04200

10. (3R)-3-Hydroxypalmitoyl-[acyl-carrier-protein] hydro-lyase, EC 4.2.1.59, 4.2.1.58, 4.2.1.60, 4.2.1.61
   R-3-hydroxypalmitoyl-acyl-carrierprotein- <-> H2O + (2E)-Hexadecenoyl-[acp]  (cytosol)
   Genes: EABAIN_02765 or EABAIN_03965 or EABAIN_04210

11. Hexadecanoyl-[acyl-carrier protein]:malonyl-CoA C-acyltransferase(decarboxylating, oxoacyl- and enoyl-reducing), EC 1.3.1.9
   H+ + NADH + (2E)-Hexadecenoyl-[acp] -> NAD + hexadecanoyl-acp  (cytosol)
   Genes: EABAIN_02770 or EABAIN_03965

12. trans hexadecenoyl-[acp] reductase, EC 1.3.1.9
   H+ + NADH + (2E)-Hexadecenoyl-[acp] -> NAD + Palmitoyl-ACP  (cytosol)
   Genes: EABAIN_02770

13. 3-oxoacyl-[acyl-carrier-protein] synthase (n-C18:0), EC 2.3.1.179, 2.3.1.41
   H+ + Malonyl-acyl-carrierprotein- + Palmitoyl-ACP -> CO2 + ACP + 3-Oxooctadecanoyl-[acyl-carrier protein]  (cytosol)
   Genes: EABAIN_04200

14. (3R)-3-Hydroxybutanoyl-[acyl-carrier-protein] hydro-lyase, EC 4.2.1.59, 4.2.1.58, 4.2.1.60, 4.2.1.61
   (R)-3-Hydroxydecanoyl-[acyl-carrier protein] <-> H2O + (2E)-Decenoyl-[acp]  (cytosol)
   Genes: EABAIN_02765 or EABAIN_03965 or EABAIN_04210

15. Decanoyl-[acyl-carrier protein]:malonyl-CoA C-acyltransferase(decarboxylating, oxoacyl- and enoyl-reducing), EC 1.3.1.9
   H+ + NADH + (2E)-Decenoyl-[acp] -> NAD + Decanoyl-ACP  (cytosol)
   Genes: EABAIN_02770 or EABAIN_03965

16. Decanoyl-[acyl-carrier protein]:malonyl-[acyl-carrier-protein] C-acyltransferase (decarboxylating), EC 2.3.1.180
   H+ + Decanoyl-ACP + Malonyl-acyl-carrierprotein- -> CO2 + 3-oxododecanoyl-acp + ACP  (cytosol)
   Genes: EABAIN_03965 or EABAIN_04180 or EABAIN_04200

17. (3R)-3-Hydroxybutanoyl-[acyl-carrier-protein] hydro-lyase, EC 4.2.1.59, 4.2.1.58, 4.2.1.60, 4.2.1.61
   (R)-3-Hydroxyoctanoyl-[acyl-carrier protein] -> H2O + (2E)-Octenoyl-[acp]  (cytosol)
   Genes: EABAIN_02765 or EABAIN_03965 or EABAIN_04210

18. Octanoyl-[acyl-carrier protein]:malonyl-CoA C-acyltransferase(decarboxylating, oxoacyl- and enoyl-reducing), EC 1.3.1.9
   H+ + NADH + (2E)-Octenoyl-[acp] -> NAD + Octanoyl-ACP  (cytosol)
   Genes: EABAIN_02770 or EABAIN_03965

19. Octanoyl-[acyl-carrier protein]:malonyl-[acyl-carrier-protein] C-acyltransferase (decarboxylating), EC 2.3.1.180
   H+ + Octanoyl-ACP + Malonyl-acyl-carrierprotein- -> CO2 + 3-oxodecanoyl-acp + ACP  (cytosol)
   Genes: EABAIN_03965 or EABAIN_04180 or EABAIN_04200

20. (3R)-3-Hydroxypalmitoyl-[acyl-carrier-protein] hydro-lyase, EC 4.2.1.59, 4.2.1.58, 4.2.1.60, 4.2.1.61
   HMA <-> H2O + (2E)-Tetradecenoyl-[acp]  (cytosol)
   Genes: EABAIN_02765 or EABAIN_03965 or EABAIN_04210

21. Tetradecanoyl-[acyl-carrier protein]:malonyl-CoA C-acyltransferase(decarboxylating, oxoacyl- and enoyl-reducing), EC 1.3.1.9
   H+ + NADH + (2E)-Tetradecenoyl-[acp] -> NAD + Myristoyl-ACP  (cytosol)
   Genes: EABAIN_02770 or EABAIN_03965

22. Tetradecanoyl-[acyl-carrier protein]:malonyl-[acyl-carrier-protein] C-acyltransferase (decarboxylating), EC 2.3.1.180
   H+ + Myristoyl-ACP + Malonyl-acyl-carrierprotein- -> CO2 + 3-oxohexadecanoyl-acp + ACP  (cytosol)
   Genes: EABAIN_03965 or EABAIN_04180 or EABAIN_04200

23. acyl-[acyl-carrier-protein]:NAD+ oxidoreductase, EC 1.3.1.9
   H+ + NADH + trans-2,3-Dehydroacyl-[acyl-carrier protein] -> NAD + Acyl-[acyl-carrier protein]  (cytosol)
   Genes: EABAIN_02770

24. (3R)-3-Hydroxypalmitoyl-[acyl-carrier protein] hydro-lyase, EC 4.2.1.59, 4.2.1.58, 4.2.1.60, 4.2.1.61
   R-3-hydroxypalmitoyl-acyl-carrierprotein- <-> H2O + 2-Hexadecenoyl-[acyl-carrier protein]  (cytosol)
   Genes: EABAIN_02765 or EABAIN_04210

25. rxn07579, EC 1.3.1.9
   H+ + NADH + (2E)-Octadecenoyl-[acp] -> NAD + Stearoyl-[acyl-carrier protein]  (cytosol)
   Genes: EABAIN_02770

26. 3-hydroxyacyl-[acyl-carrier-protein] dehydratase (n-C12:1), EC 4.2.1.59, 4.2.1.58, 4.2.1.60, 4.2.1.61
   (R)-3-hydroxy-cis-dodec-5-enoyl-[acyl-carrier protein] -> H2O + trans-3-cis-5-dodecenoyl-[acyl-carrier protein]  (cytosol)
   Genes: EABAIN_02765 or EABAIN_04210

27. enoyl-[acyl-carrier-protein] reductase (NADH) (n-C12:1), EC 1.3.1.9
   H+ + NADH + trans-3-cis-5-dodecenoyl-[acyl-carrier protein] <-> NAD + cis-dodec-5-enoyl-[acyl-carrier protein]  (cytosol)
   Genes: EABAIN_02770

28. 3-oxoacyl-[acyl-carrier-protein] synthase (n-C14:1), EC 2.3.1.179, 2.3.1.41
   H+ + Malonyl-acyl-carrierprotein- + cis-dodec-5-enoyl-[acyl-carrier protein] -> CO2 + ACP + 3-oxo-cis-myristol-7-eoyl-[acyl-carrier protein]  (cytosol)
   Genes: EABAIN_04200

29. 3-hydroxyacyl-[acyl-carrier-protein] dehydratase (n-C14:1), EC 4.2.1.59, 4.2.1.58, 4.2.1.60, 4.2.1.61
   (R)-3-hydroxy-cis-myristol-7-eoyl-[acyl-carrier protein] -> H2O + trans-3-cis-7-myristoleoyl-[acyl-carrier protein]  (cytosol)
   Genes: EABAIN_02765 or EABAIN_04210

30. enoyl-[acyl-carrier-protein] reductase (NADH) (n-C14:1), EC 1.3.1.9
   H+ + NADH + trans-3-cis-7-myristoleoyl-[acyl-carrier protein] <-> NAD + Tetradecenoyl-ACP  (cytosol)
   Genes: EABAIN_02770

31. 3-oxoacyl-[acyl-carrier-protein] synthase (n-C16:1), EC 2.3.1.179, 2.3.1.41
   H+ + Malonyl-acyl-carrierprotein- + Tetradecenoyl-ACP -> CO2 + ACP + 3-oxo-cis-palm-9-eoyl-[acyl-carrier protein]  (cytosol)
   Genes: EABAIN_04200

32. 3-hydroxyacyl-[acyl-carrier-protein] dehydratase (n-C16:1), EC 4.2.1.59, 4.2.1.58, 4.2.1.60, 4.2.1.61
   (R)-3-hydroxy-cis-palm-9-eoyl-[acyl-carrier protein] -> H2O + trans-3-cis-9-palmitoleoyl-[acyl-carrier protein]  (cytosol)
   Genes: EABAIN_02765 or EABAIN_04210

33. enoyl-[acyl-carrier-protein] reductase (NADH) (n-C16:1), EC 1.3.1.9
   H+ + NADH + trans-3-cis-9-palmitoleoyl-[acyl-carrier protein] <-> NAD + Hexadecenoyl-ACP  (cytosol)
   Genes: EABAIN_02770

34. 3-oxoacyl-[acyl-carrier-protein] synthase (n-C18:1), EC 2.3.1.179, 2.3.1.41
   H+ + Malonyl-acyl-carrierprotein- + Hexadecenoyl-ACP -> CO2 + ACP + 3-oxo-cis-vacc-11-enoyl-[acyl-carrier protein]  (cytosol)
   Genes: EABAIN_04200

35. 3-hydroxyacyl-[acyl-carrier-protein] dehydratase (n-C18:0), EC 4.2.1.59, 4.2.1.58, 4.2.1.60, 4.2.1.61
   R-3-Hydroxyoctadecanoyl-acyl-carrierprotein- -> H2O + trans-octadec-2-enoyl-[acyl-carrier protein]  (cytosol)
   Genes: EABAIN_02765 or EABAIN_04210

36. 3-hydroxyacyl-[acyl-carrier-protein] dehydratase (n-C18:1), EC 4.2.1.59, 4.2.1.58, 4.2.1.60, 4.2.1.61
   (R)-3-hydroxy-cis-vacc-11-enoyl-[acyl-carrier protein] -> H2O + trans-3-cis-11-vacceoyl-[acyl-carrier protein]  (cytosol)
   Genes: EABAIN_02765 or EABAIN_04210

37. enoyl-[acyl-carrier-protein] reductase (NADH) (n-C18:1), EC 1.3.1.9
   H+ + NADH + trans-3-cis-11-vacceoyl-[acyl-carrier protein] <-> NAD + Octadecenoyl-ACP  (cytosol)
   Genes: EABAIN_02770

38. 3-oxoacyl-[acyl-carrier-protein] synthase (n-C12:1), EC 2.3.1.179, 2.3.1.41
   H+ + Malonyl-acyl-carrierprotein- + cis-dec-3-enoyl-[acyl-carrier protein] -> CO2 + ACP + 3-oxo-cis-dodec-5-enoyl-[acyl-carrier protein]  (cytosol)
   Genes: EABAIN_04200

39. b-ketoacyl synthetase (Iso-C14:0), EC 2.3.1.179, 2.3.1.41
   12 H+ + 8 NADPH + 4 Malonyl-acyl-carrierprotein- + Iso-C6:0 ACP -> 4 H2O + 4 CO2 + 8 NADP + 4 ACP + Iso-C14:0 ACP  (cytosol)
   Genes: EABAIN_04200

40. b-ketoacyl synthetase (Iso-C15:0), EC 2.3.1.179, 2.3.1.41
   12 H+ + 8 NADPH + 4 Malonyl-acyl-carrierprotein- + Iso-C7:0 ACP -> 4 H2O + 4 CO2 + 8 NADP + 4 ACP + iso-C15:0 ACP  (cytosol)
   Genes: EABAIN_04200

41. b-ketoacyl synthetase (C15:0), EC 2.3.1.179, 2.3.1.41
   15 H+ + 10 NADPH + 5 Malonyl-acyl-carrierprotein- + Fatty Acid (n-C5:0 ACP) -> 5 H2O + 5 CO2 + 10 NADP + 5 ACP + pentadecanoyl-ACP (n-C15:0ACP)  (cytosol)
   Genes: EABAIN_04200

42. b-ketoacyl synthetase (Iso-C16:0), EC 2.3.1.179, 2.3.1.41
   15 H+ + 10 NADPH + 5 Malonyl-acyl-carrierprotein- + Iso-C6:0 ACP -> 5 H2O + 5 CO2 + 10 NADP + 5 ACP + Iso-C16:0 ACP  (cytosol)
   Genes: EABAIN_04200

43. b-ketoacyl synthetase (C17:0), EC 2.3.1.179, 2.3.1.41
   18 H+ + 12 NADPH + 6 Malonyl-acyl-carrierprotein- + Fatty Acid (n-C5:0 ACP) -> 6 H2O + 6 CO2 + 12 NADP + 6 ACP + heptadecanoyl-ACP (n-C17:0ACP)  (cytosol)
   Genes: EABAIN_04200

44. MALONYL-ACPDECARBOX-RXN, EC 2.3.1.179, 2.3.1.41
   H+ + Malonyl-acyl-carrierprotein- -> CO2 + Acetyl-ACP  (cytosol)
   Genes: EABAIN_04200

45. Acyl-[acyl-carrier-protein]:malonyl-[acyl-carrier-protein] C-acyltransferase (decarboxylating), EC 2.3.1.180
   H+ + Malonyl-acyl-carrierprotein- + Acetyl-ACP -> CO2 + Acetoacetyl-ACP + ACP  (cytosol)
   Genes: EABAIN_03965 or EABAIN_04180 or EABAIN_04200

Subsystem: (5Z)-dodecenoate biosynthesis II